One subsystem of Model Exported from COBRA Toolbox (emilpaulitz/PCM), a genome-scale metabolic model of Arabidopsis thaliana: 3 reactions and 9 genes.

1. L-Isoleucine:2-oxoglutarate aminotransferase, EC 2.6.1.42
   alpha-Ketoglutarate, 2-Oxoglutarate + H+, proton + L-Isoleucine ⇌ Glutamate + (S)-3-Methyl-2-oxopentanoic acid  (chloroplast)
   Genes: BCAT3 or ATBCAT-5 or lcl_NC_003074.8_prot_NP_001118802.1_6877 or lcl_NC_003074.8_prot_NP_566923.1_6876

2. (R)-2,3-Dihydroxy-3-methylpentanoate hydro-lyase, EC 4.2.1.9
   (R)-2,3-Dihydroxy-3-methylpentanoate → H2O, water + (S)-3-Methyl-2-oxopentanoic acid  (chloroplast)
   Genes: AT3G23940 or lcl_NC_003074.8_prot_NP_001189959.1_4470 or lcl_NC_003074.8_prot_NP_189036.1_4469

3. pyruvate:2-oxobutanoate acetaldehydetransferase (decarboxylating), EC 2.2.1.6
   Pyruvate + 2 H+, proton + 2-Oxobutanoate → CO2, carbon dioxide + (S)-2-Aceto-2-hydroxybutanoate  (chloroplast)
   Genes: CSR1 or lcl_NC_003074.8_prot_NP_190425.1_6672

Genes: BCAT3, ATBCAT-5, lcl_NC_003074.8_prot_NP_001118802.1_6877, lcl_NC_003074.8_prot_NP_566923.1_6876, AT3G23940, lcl_NC_003074.8_prot_NP_001189959.1_4470, lcl_NC_003074.8_prot_NP_189036.1_4469, CSR1, lcl_NC_003074.8_prot_NP_190425.1_6672

Subsystem: MetaCyc:L-isoleucine biosynthesis I (from threonine)